One subsystem of Path2Models BMID000000141702, a genome-scale metabolic model of Neisseria gonorrhoeae (strain ATCC 700825 / FA 1090): 13 reactions and 20 genes.
The model assigns no subsystems; reactions are grouped by the KEGG pathway of their KEGG reaction, so a group may be only a fragment of its pathway. Arrows are two-way because the pipeline did not curate directions.

1. protoheme ferro-lyase (protoporphyrin-forming), EC 4.99.1.1
   2 H(+) + heme b ⇌ Fe(2+) + Protoporphyrin  (intracellular)
   Genes: NGO0293 or MetaCyc_GI2G_273_MONOMER

2. protoporphyrinogen-IX:oxygen oxidoreductase, EC 1.3.3.4
   3 hydrogen peroxide + Protoporphyrin ⇌ protoporphyrinogen(2-) + 3 dioxygen  (intracellular)
   Genes: MetaCyc_GI2G_1916_MONOMER

3. Coproporphyrinogen:oxygen oxidoreductase(decarboxylating), EC 1.3.3.3
   2 H(+) + dioxygen + coproporphyrinogen III(4-) ⇌ 2 CO(2) + 2 H2O + protoporphyrinogen(2-)  (intracellular)
   Genes: NGO0234 or NGO1580 or MetaCyc_GI2G_218_MONOMER or MetaCyc_GI2G_1477_MONOMER

4. coproporphyrinogen-III:S-adenosyl-L-methionine oxidoreductase(decarboxylating), EC 1.3.99.22
   2 CO(2) + 2 5'-deoxyadenosine + protoporphyrinogen(2-) + 2 L-methionine zwitterion ⇌ 2 S-adenosyl-L-methionine + coproporphyrinogen III(4-)  (intracellular)
   Genes: NGO0234 or NGO1580 or MetaCyc_GI2G_1477_MONOMER

5. S-adenosyl-L-methionine:uroporphyrin-III C-methyltransferase, EC 2.1.1.107
   H(+) + 2 S-adenosyl-L-homocysteine + dihydrosirohydrochlorin ⇌ 2 S-adenosyl-L-methionine + uroporphyrinogen III(8-)  (intracellular)
   Genes: NGO0360

6. Uroporphyrinogen-III carboxy-lyase, EC 4.1.1.37
   4 H(+) + uroporphyrinogen III(8-) ⇌ 4 CO(2) + coproporphyrinogen III(4-)  (intracellular)
   Genes: NGO0362 or MetaCyc_GI2G_341_MONOMER

7. Uroporphyrinogen I carboxy-lyase, EC 4.1.1.37
   4 H(+) + uroporphyrinogen I ⇌ 4 CO(2) + coproporphyrinogen I  (intracellular)
   Genes: NGO0362 or MetaCyc_GI2G_341_MONOMER

8. Hydroxymethylbilane hydro-lyase(cyclizing), EC 4.2.1.75
   H2O + uroporphyrinogen III(8-) ⇌ preuroporphyrinogen(8-)  (intracellular)
   Genes: NGO0359

9. porphobilinogen:(4-[2-carboxyethyl]-3-[carboxymethyl]pyrrol-2-yl)methyltransferase (hydrolysing), EC 2.5.1.61, 4.2.1.24, 4.3.1.8
   H2O + 4 porphobilinogen(1-) ⇌ 4 NH4(+) + preuroporphyrinogen(8-)  (intracellular)
   Genes: NGO0146

10. 5-aminolevulinate hydro-lyase (adding 5-aminolevulinate and cyclizing; porphobilinogen-forming), EC 4.2.1.24
   H(+) + 2 H2O + porphobilinogen(1-) ⇌ 2 5-aminolevulinate  (intracellular)
   Genes: NGO0385 or MetaCyc_GI2G_364_MONOMER

11. (S)-4-Amino-5-oxopentanoate 4,5-aminomutase, EC 5.4.3.8
   5-aminolevulinate ⇌ (S)-4-amino-5-oxopentanoic acid zwitterion  (intracellular)
   Genes: NGO0040 or MetaCyc_GI2G_36_MONOMER

12. L-glutamate-semialdehyde: NADP+ oxidoreductase(L-glutamyl-tRNA(Glu)-forming), EC 1.2.1.70
   H(+) + NADPH + L-glutamyl-tRNA(Glu) ⇌ (S)-4-amino-5-oxopentanoic acid zwitterion + NADP(+) + tRNA(Glu)  (intracellular)
   Genes: NGO1403 or MetaCyc_GI2G_1313_MONOMER

13. L-glutamate:tRNA(Glu) ligase (AMP-forming), EC 6.1.1.17, 6.1.1.24
   ATP + L-glutamate + tRNA(Glu) ⇌ diphosphate(3-) + AMP + L-glutamyl-tRNA(Glu)  (intracellular)
   Genes: NGO1926 or MetaCyc_GI2G_1829_MONOMER

Genes: NGO0234, NGO1580, MetaCyc_GI2G_1477_MONOMER, NGO0293, MetaCyc_GI2G_273_MONOMER, NGO0362, MetaCyc_GI2G_341_MONOMER, NGO0359, NGO0360, NGO0146, NGO0385, MetaCyc_GI2G_364_MONOMER, NGO0040, MetaCyc_GI2G_36_MONOMER, NGO1403, MetaCyc_GI2G_1313_MONOMER, NGO1926, MetaCyc_GI2G_1829_MONOMER, MetaCyc_GI2G_218_MONOMER, MetaCyc_GI2G_1916_MONOMER

Subsystem: Porphyrin and chlorophyll metabolism